One subsystem of iPN730 (itsamit/Lachancea-kluyveri), a genome-scale metabolic model of an organism or community that the file does not name: 11 reactions and 16 genes.
The model file names no subsystems; reactions are grouped by the subsystem or pathway that their identifiers have in BiGG, VMH, KEGG or MetaCyc, so a group may be only a fragment of its pathway.

- 2_Oxoglutarate + L_Tryptophan <=> L_Glutamate + Indolepyruvate in the cytosol. tryptophan transaminase (EC 2.6.1.27), encoded by PCCGCIGL_04260 or PCCGCIGL_04594.
- H plus + Indolepyruvate <=> CO2 + Indoleacetaldehyde in the cytosol. Indole 3 pyruvate decarboxylase (EC 4.1.1.43, 4.1.1.74), encoded by PCCGCIGL_06393 or PCCGCIGL_05670.
- H plus + Indoleacetaldehyde + NADH <=> Tryptophol + NAD in the cytosol. aldehyde dehydrogenase tryptophol NAD (EC 1.1.1.190), encoded by PCCGCIGL_04824 or PCCGCIGL_02261 or PCCGCIGL_02504 or PCCGCIGL_05132.
- O2 + L_Tryptophan => N_Formylkynurenine in the cytosol. L-tryptophan:oxygen 2,3-oxidoreductase (decyclizing) (EC 1.13.11.11, 1.13.11.52), encoded by PCCGCIGL_05273.
- N_Formylkynurenine + H2O => Formate + H plus + L_Kynurenine in the cytosol. N-Formyl-L-kynurenine amidohydrolase (EC 3.5.1.9), encoded by PCCGCIGL_02942.
- H plus + L_Kynurenine + NADPH + O2 => H2O + 3 Hydroxy L kynurenine + NADP in the cytosol. kynurenine 3 monooxygenase (EC 1.14.13.9), encoded by PCCGCIGL_05248.
- H2O + 3 Hydroxy L kynurenine => 3_Hydroxyanthranilate + L_Alanine in the cytosol. 3-Hydroxy-L-kynurenine hydrolase (EC 3.7.1.3), encoded by PCCGCIGL_07498.
- 3_Hydroxyanthranilate + O2 => 2 Amino 3 carboxymuconate semialdehyde + H plus in the cytosol. 3 hydroxyanthranilate 3 4 dioxygenase (EC 1.13.11.6), encoded by PCCGCIGL_06383.
- H2O + L_Kynurenine => L_Alanine + Anthranilate + H plus in the cytosol. kynureninase (EC 3.7.1.3), encoded by PCCGCIGL_07498.
- H2O + Indoleacetaldehyde + NAD => 2 H plus + Indoleacetate + NADH in the mitochondria. aldehyde dehydrogenase indole 3 acetaldehyde NAD mitochondrial (EC 1.2.1.3), encoded by PCCGCIGL_03420.
- H plus + Indoleacetaldehyde + NADH <=> Tryptophol + NAD in the mitochondria. aldehyde dehydrogenase tryptophol NAD mitochondrial (EC 1.1.1.190), encoded by PCCGCIGL_03671 or PCCGCIGL_01252.

Subsystem: Tryptophan metabolism